A KEGG organism pathway
Organism: Leisingera sp. M523 (Prokaryotes > Bacteria > Alphaproteobacteria > Leisingera)
Derived from the reference map by orthology, which does not show that the pathway is active here.

Reaction sequence 1:
Step 1: 5-Phospho-alpha-D-ribose 1-diphosphate + L-Glutamine => 5-Phosphoribosylamine. 5-Phosphoribosylamine + Diphosphate + L-Glutamate <=> L-Glutamine + 5-Phospho-alpha-D-ribose 1-diphosphate + H2O (R01072, EC 2.4.2.14). Catalysed by amidophosphoribosyltransferase: purF (K3557_11165).
Step 2: 5-Phosphoribosylamine => 5'-Phosphoribosylglycinamide. ATP + 5-Phosphoribosylamine + Glycine <=> ADP + Orthophosphate + 5'-Phosphoribosylglycinamide (R04144, EC 6.3.4.13). Catalysed by phosphoribosylamine---glycine ligase: purD (K3557_04855).
Step 3: 5'-Phosphoribosylglycinamide => 5'-Phosphoribosyl-N-formylglycinamide. 10-Formyltetrahydrofolate + 5'-Phosphoribosylglycinamide <=> Tetrahydrofolate + 5'-Phosphoribosyl-N-formylglycinamide (R04325, EC 2.1.2.2). Catalysed by phosphoribosylglycinamide formyltransferase 1: purN (K3557_07005).
Step 4: 5'-Phosphoribosyl-N-formylglycinamide => 2-(Formamido)-N1-(5'-phosphoribosyl)acetamidine. ATP + 5'-Phosphoribosyl-N-formylglycinamide + L-Glutamine + H2O <=> ADP + Orthophosphate + 2-(Formamido)-N1-(5'-phosphoribosyl)acetamidine + L-Glutamate (R04463, EC 6.3.5.3). Catalysed by phosphoribosylformylglycinamidine synthase subunit PurS: purS (K3557_07065); phosphoribosylformylglycinamidine synthase subunit PurQ / glutaminase: purQ (K3557_07070); phosphoribosylformylglycinamidine synthase subunit PurL: purL (K3557_08130).
Step 5: 2-(Formamido)-N1-(5'-phosphoribosyl)acetamidine => Aminoimidazole ribotide. ATP + 2-(Formamido)-N1-(5'-phosphoribosyl)acetamidine <=> ADP + Orthophosphate + Aminoimidazole ribotide (R04208, EC 6.3.3.1). Catalysed by phosphoribosylformylglycinamidine cyclo-ligase: purM (K3557_07000).
Step 6: Aminoimidazole ribotide => 5-Carboxyamino-1-(5-phospho-D-ribosyl)imidazole. ATP + Aminoimidazole ribotide + HCO3- <=> ADP + Orthophosphate + 5-Carboxyamino-1-(5-phospho-D-ribosyl)imidazole (R07404, EC 6.3.4.18). Catalysed by 5-(carboxyamino)imidazole ribonucleotide synthase: K3557_04145.
Step 7: 5-Carboxyamino-1-(5-phospho-D-ribosyl)imidazole <=> 1-(5-Phospho-D-ribosyl)-5-amino-4-imidazolecarboxylate (R07405, EC 5.4.99.18). Catalysed by 5-(carboxyamino)imidazole ribonucleotide mutase: purE (K3557_04150).
Step 8: 1-(5-Phospho-D-ribosyl)-5-amino-4-imidazolecarboxylate <=> 1-(5'-Phosphoribosyl)-5-amino-4-(N-succinocarboxamide)-imidazole. ATP + 1-(5-Phospho-D-ribosyl)-5-amino-4-imidazolecarboxylate + L-Aspartate <=> ADP + Orthophosphate + 1-(5'-Phosphoribosyl)-5-amino-4-(N-succinocarboxamide)-imidazole (R04591, EC 6.3.2.6). Catalysed by phosphoribosylaminoimidazole-succinocarboxamide synthase: K3557_07060.
Step 9: 1-(5'-Phosphoribosyl)-5-amino-4-(N-succinocarboxamide)-imidazole <=> 1-(5'-Phosphoribosyl)-5-amino-4-imidazolecarboxamide. 1-(5'-Phosphoribosyl)-5-amino-4-(N-succinocarboxamide)-imidazole <=> Fumarate + 1-(5'-Phosphoribosyl)-5-amino-4-imidazolecarboxamide (R04559, EC 4.3.2.2). Catalysed by adenylosuccinate lyase: purB (K3557_07550).
Step 10: 1-(5'-Phosphoribosyl)-5-amino-4-imidazolecarboxamide => 1-(5'-Phosphoribosyl)-5-formamido-4-imidazolecarboxamide. 10-Formyltetrahydrofolate + 1-(5'-Phosphoribosyl)-5-amino-4-imidazolecarboxamide <=> Tetrahydrofolate + 1-(5'-Phosphoribosyl)-5-formamido-4-imidazolecarboxamide (R04560, EC 2.1.2.3). Catalysed by phosphoribosylaminoimidazolecarboxamide formyltransferase / IMP cyclohydrolase: purH (K3557_17845).
Step 11: 1-(5'-Phosphoribosyl)-5-formamido-4-imidazolecarboxamide <=> IMP. IMP + H2O <=> 1-(5'-Phosphoribosyl)-5-formamido-4-imidazolecarboxamide (R01127, EC 3.5.4.10). Catalysed by phosphoribosylaminoimidazolecarboxamide formyltransferase / IMP cyclohydrolase: purH.

Reaction sequence 2 (genes listed for only part of it):
Step 1: AMP => IMP. Reaction R00181. No gene is listed for this step.
Step 2: IMP => Inosine. IMP + H2O <=> Inosine + Orthophosphate (R01126, EC 3.1.3.5). Catalysed by 5'-nucleotidase: K3557_12995; 5'/3'-nucleotidase: surE (K3557_11185); 5'-nucleotidase / UDP-sugar diphosphatase: K3557_09940.
Step 3: From the substrate of step 1: AMP => Adenosine. AMP + H2O <=> Adenosine + Orthophosphate (R00183, EC 3.1.3.5). Catalysed by 5'-nucleotidase: K3557_12995; 5'/3'-nucleotidase: surE; 5'-nucleotidase / UDP-sugar diphosphatase: K3557_09940.
Step 4: Adenosine => Inosine. Adenosine + H2O <=> Inosine + Ammonia (R01560, EC 3.5.4.4). Catalysed by purine-nucleoside/S-methyl-5'-thioadenosine phosphorylase / adenosine deaminase: pgeF (K3557_04240).
Step 5: Inosine <=> Hypoxanthine. Inosine + Orthophosphate <=> Hypoxanthine + alpha-D-Ribose 1-phosphate (R01863, EC 2.4.2.1). Catalysed by purine-nucleoside phosphorylase: deoD (K3557_14165); purine-nucleoside/S-methyl-5'-thioadenosine phosphorylase / adenosine deaminase: pgeF.
Step 6: Hypoxanthine => Xanthine. Hypoxanthine + NAD+ + H2O <=> Xanthine + NADH + H+ (R01768, EC 1.17.1.4). Catalysed by xanthine dehydrogenase small subunit: xdhA (K3557_13005); xanthine dehydrogenase large subunit: xdhB (K3557_13010).
Step 7: Xanthine => Urate. Xanthine + NAD+ + H2O <=> Urate + NADH + H+ (R02103, EC 1.17.1.4). Catalysed by xanthine dehydrogenase small subunit: xdhA; xanthine dehydrogenase large subunit: xdhB.

Reaction sequence 3:
Step 1: IMP => Xanthosine 5'-phosphate. IMP + NAD+ + H2O <=> Xanthosine 5'-phosphate + NADH + H+ (R01130, EC 1.1.1.205). Catalysed by IMP dehydrogenase: guaB (K3557_08865).
Step 2: Xanthosine 5'-phosphate => GMP. ATP + Xanthosine 5'-phosphate + Ammonia <=> AMP + Diphosphate + GMP (R01230, EC 6.3.5.2). Catalysed by GMP synthase (glutamine-hydrolysing): guaA (K3557_09200). Alternatively: ATP + Xanthosine 5'-phosphate + L-Glutamine + H2O <=> AMP + Diphosphate + GMP + L-Glutamate (R01231, EC 6.3.5.2). Catalysed by GMP synthase (glutamine-hydrolysing): guaA.
Step 3: GMP <=> GDP. ATP + GMP <=> ADP + GDP (R00332, EC 2.7.4.8). Catalysed by guanylate kinase: gmk (K3557_08630).
Step 4: GDP <=> GTP. ATP + GDP <=> ADP + GTP (R00330, EC 2.7.4.6). Catalysed by nucleoside-diphosphate kinase: ndk (K3557_06505).

Reaction sequence 4:
Step 1: IMP => N6-(1,2-Dicarboxyethyl)-AMP. GTP + IMP + L-Aspartate <=> GDP + Orthophosphate + N6-(1,2-Dicarboxyethyl)-AMP (R01135, EC 6.3.4.4). Catalysed by adenylosuccinate synthase: K3557_04745.
Step 2: N6-(1,2-Dicarboxyethyl)-AMP => AMP. N6-(1,2-Dicarboxyethyl)-AMP <=> Fumarate + AMP (R01083, EC 4.3.2.2). Catalysed by adenylosuccinate lyase: purB.
Step 3: AMP <=> ADP. ATP + AMP <=> 2 ADP (R00127, EC 2.7.4.3). Catalysed by adenylate kinase: K3557_09495, K3557_16625.
Step 4: ADP <=> ATP. ATP + NDP <=> ADP + Nucleoside triphosphate (R00331, EC 2.7.4.6). Catalysed by nucleoside-diphosphate kinase: ndk.

Reaction sequence 5:
Step 1: GMP => Guanosine. GMP + H2O <=> Guanosine + Orthophosphate (R01227, EC 3.1.3.5). Catalysed by 5'-nucleotidase: K3557_12995; 5'/3'-nucleotidase: surE; 5'-nucleotidase / UDP-sugar diphosphatase: K3557_09940.
Step 2: Guanosine <=> Guanine. Guanosine + Orthophosphate <=> Guanine + alpha-D-Ribose 1-phosphate (R02147, EC 2.4.2.1). Catalysed by purine-nucleoside phosphorylase: deoD; purine-nucleoside/S-methyl-5'-thioadenosine phosphorylase / adenosine deaminase: pgeF.
Step 3: Guanine => Xanthine. Guanine + H2O <=> Xanthine + Ammonia (R01676, EC 3.5.4.3). Catalysed by guanine deaminase: guaD (K3557_05310).
Step 4: Xanthine => Urate. Reaction R02103 (xdhA, xdhB), as in step 7 of reaction sequence 2.

Reaction sequence 6:
Step 1: ADP => dADP. dADP + Thioredoxin disulfide + H2O <=> Thioredoxin + ADP (R02017, EC 1.17.4.1). Catalysed by ribonucleoside-diphosphate reductase alpha chain: K3557_08290, K3557_12960.
Step 2: dADP <=> dATP. ATP + dADP <=> ADP + dATP (R01137, EC 2.7.4.6). Catalysed by nucleoside-diphosphate kinase: ndk.
Step 3: New starting compound: GDP => dGDP. dGDP + Thioredoxin disulfide + H2O <=> GDP + Thioredoxin (R02019, EC 1.17.4.1). Catalysed by ribonucleoside-diphosphate reductase alpha chain: K3557_08290, K3557_12960.
Step 4: dGDP <=> dGTP. ATP + dGDP <=> ADP + dGTP (R01857, EC 2.7.4.6). Catalysed by nucleoside-diphosphate kinase: ndk.
Step 5: New starting compound: CDP => dCDP. dCDP + Thioredoxin disulfide + H2O <=> Thioredoxin + CDP (R02024, EC 1.17.4.1). Catalysed by ribonucleoside-diphosphate reductase alpha chain: K3557_08290, K3557_12960.
Step 6: dCDP => dCTP. ATP + dCDP <=> ADP + dCTP (R02326, EC 2.7.4.6). Catalysed by nucleoside-diphosphate kinase: ndk.
Step 7: New starting compound: UDP => dUDP. dUDP + Thioredoxin disulfide + H2O <=> Thioredoxin + UDP (R02018, EC 1.17.4.1). Catalysed by ribonucleoside-diphosphate reductase alpha chain: K3557_08290, K3557_12960.
Step 8: dUDP => dUTP. ATP + dUDP <=> ADP + dUTP (R02331, EC 2.7.4.6). Catalysed by nucleoside-diphosphate kinase: ndk.

Further reactions:
- D-Ribose 5-phosphate => 5-Phospho-alpha-D-ribose 1-diphosphate. ATP + D-Ribose 5-phosphate <=> AMP + 5-Phospho-alpha-D-ribose 1-diphosphate (R01049, EC 2.7.6.1). Catalysed by ribose-phosphate pyrophosphokinase: K3557_04000.
- 1-(5'-Phosphoribosyl)-5-amino-4-imidazolecarboxamide <=> 5-Amino-4-imidazolecarboxyamide. 1-(5'-Phosphoribosyl)-5-amino-4-imidazolecarboxamide + Diphosphate <=> 5-Amino-4-imidazolecarboxyamide + 5-Phospho-alpha-D-ribose 1-diphosphate (R04378, EC 2.4.2.7). Catalysed by adenine phosphoribosyltransferase: K3557_03410.
- AMP => Adenine. AMP + H2O <=> Adenine + D-Ribose 5-phosphate (R00182, EC 3.2.2.4). Catalysed by AMP nucleosidase: K3557_18465.
- Adenine => Hypoxanthine. Adenine + H2O <=> Hypoxanthine + Ammonia (R01244, EC 3.5.4.2). Catalysed by adenine deaminase: ade (K3557_18460).
- Hypoxanthine => IMP. IMP + Diphosphate <=> Hypoxanthine + 5-Phospho-alpha-D-ribose 1-diphosphate (R01132, EC 2.4.2.8). Catalysed by hypoxanthine phosphoribosyltransferase: hpt (K3557_09155).
- Adenine <=> Deoxyadenosine. Deoxyadenosine + Orthophosphate <=> Adenine + 2-Deoxy-D-ribose 1-phosphate (R02557, EC 2.4.2.1). Catalysed by purine-nucleoside phosphorylase: deoD.
- dAMP <=> dADP. ATP + dAMP <=> ADP + dADP (R01547, EC 2.7.4.3). Catalysed by adenylate kinase: K3557_09495, K3557_16625.
- dAMP <=> Deoxyadenosine. dAMP + H2O <=> Deoxyadenosine + Orthophosphate (R02088, EC 3.1.3.5, 3.1.3.89). Catalysed by 5'-nucleotidase: K3557_12995; 5'/3'-nucleotidase: surE; 5'-nucleotidase: K3557_04900, K3557_18635; 5'-nucleotidase / UDP-sugar diphosphatase: K3557_09940.
- Deoxyinosine <=> Hypoxanthine. Deoxyinosine + Orthophosphate <=> Hypoxanthine + 2-Deoxy-D-ribose 1-phosphate (R02748, EC 2.4.2.1). Catalysed by purine-nucleoside phosphorylase: deoD.
- AMP <=> Adenine. AMP + Diphosphate <=> Adenine + 5-Phospho-alpha-D-ribose 1-diphosphate (R00190, EC 2.4.2.7). Catalysed by adenine phosphoribosyltransferase: K3557_03410.
- Adenosine <=> Adenine. Adenosine + Orthophosphate <=> Adenine + alpha-D-Ribose 1-phosphate (R01561, EC 2.4.2.1). Catalysed by purine-nucleoside phosphorylase: deoD; purine-nucleoside/S-methyl-5'-thioadenosine phosphorylase / adenosine deaminase: pgeF.
- Xanthine => Xanthosine 5'-phosphate. Xanthosine 5'-phosphate + Diphosphate <=> Xanthine + 5-Phospho-alpha-D-ribose 1-diphosphate (R02142, EC 2.4.2.22, 2.4.2.8). Catalysed by hypoxanthine phosphoribosyltransferase: hpt; xanthine phosphoribosyltransferase: gpt (K3557_08260).
- Xanthosine 5'-phosphate => Xanthosine. Xanthosine 5'-phosphate + H2O <=> Xanthosine + Orthophosphate (R02719, EC 3.1.3.5). Catalysed by 5'-nucleotidase: K3557_12995; 5'/3'-nucleotidase: surE; 5'-nucleotidase / UDP-sugar diphosphatase: K3557_09940.
- Xanthosine <=> Xanthine. Xanthosine + Orthophosphate <=> Xanthine + alpha-D-Ribose 1-phosphate (R02297, EC 2.4.2.1). Catalysed by purine-nucleoside phosphorylase: deoD.
- ATP => AMP. ATP + H2O <=> AMP + Diphosphate (R00087, EC 3.6.1.9). Catalysed by nucleoside triphosphate diphosphatase: mazG (K3557_06390).
- ATP => 3',5'-Cyclic AMP. ATP <=> 3',5'-Cyclic AMP + Diphosphate (R00089, EC 4.6.1.1). Catalysed by adenylate cyclase: K3557_01500, K3557_01705, K3557_01835, K3557_04205, K3557_05880, K3557_09250, K3557_17340, K3557_17765, K3557_19500, K3557_19530.
- 3',5'-Cyclic AMP => AMP. 3',5'-Cyclic AMP + H2O <=> AMP (R00191, EC 3.1.4.53). Catalysed by 3',5'-cyclic-AMP phosphodiesterase: K3557_05240, K3557_10785.
- Guanine => GMP. GMP + Diphosphate <=> Guanine + 5-Phospho-alpha-D-ribose 1-diphosphate (R01229, EC 2.4.2.22, 2.4.2.8). Catalysed by hypoxanthine phosphoribosyltransferase: hpt; xanthine phosphoribosyltransferase: gpt.
- dGTP => dGMP. dGTP + H2O <=> dGMP + Diphosphate (R01855, EC 3.6.1.-). Catalysed by XTP/dITP diphosphohydrolase: rdgB (K3557_18815).
- dGMP <=> Deoxyguanosine. dGMP + H2O <=> Deoxyguanosine + Orthophosphate (R01968, EC 3.1.3.5, 3.1.3.89). Catalysed by 5'-nucleotidase: K3557_12995; 5'/3'-nucleotidase: surE; 5'-nucleotidase: K3557_04900, K3557_18635; 5'-nucleotidase / UDP-sugar diphosphatase: K3557_09940.
- dGMP <=> dGDP. ATP + dGMP <=> ADP + dGDP (R02090, EC 2.7.4.8). Catalysed by guanylate kinase: gmk.
- N6-Succino-2-amino-2'-deoxyadenylate => dZMP. N6-Succino-2-amino-2'-deoxyadenylate <=> dZMP + Fumarate (R12851, EC 4.3.2.2). Catalysed by adenylosuccinate lyase: purB.
- dZMP => dZDP. dZMP + ATP <=> dZDP + ADP (R12852, EC 2.7.4.8). Catalysed by guanylate kinase: gmk.
- dZDP => dZTP. dZDP + ATP <=> dZTP + ADP (R12853, EC 2.7.4.6). Catalysed by nucleoside-diphosphate kinase: ndk.
- Deoxyguanosine <=> Guanine. Deoxyguanosine + Orthophosphate <=> Guanine + 2-Deoxy-D-ribose 1-phosphate (R01969, EC 2.4.2.1). Catalysed by purine-nucleoside phosphorylase: deoD.
- dGTP => Deoxyguanosine. dGTP + H2O <=> Deoxyguanosine + Triphosphate (R01856, EC 3.1.5.1). Catalysed by dGTPase: K3557_06180, dgt (K3557_16960).
- GTP => GMP. GTP + H2O <=> GMP + Diphosphate (R00426, EC 3.6.1.9). Catalysed by nucleoside triphosphate diphosphatase: mazG.
- GTP => Guanosine 3'-diphosphate 5'-triphosphate. ATP + GTP <=> AMP + Guanosine 3'-diphosphate 5'-triphosphate (R00429, EC 2.7.6.5). Catalysed by GTP diphosphokinase / guanosine-3',5'-bis(diphosphate) 3'-diphosphatase: K3557_17045.
- Guanosine 3'-diphosphate 5'-triphosphate <=> Guanosine 3',5'-bis(diphosphate). Guanosine 3'-diphosphate 5'-triphosphate + H2O <=> Guanosine 3',5'-bis(diphosphate) + Orthophosphate (R03409, EC 3.6.1.11, 3.6.1.40). Catalysed by exopolyphosphatase / guanosine-5'-triphosphate,3'-diphosphate pyrophosphatase: K3557_05550, K3557_08405.
- Guanosine 3',5'-bis(diphosphate) <=> GDP. Guanosine 3',5'-bis(diphosphate) + H2O <=> GDP + Diphosphate (R00336, EC 3.1.7.2). Catalysed by GTP diphosphokinase / guanosine-3',5'-bis(diphosphate) 3'-diphosphatase: K3557_17045.
- GTP => 3',5'-Cyclic GMP. GTP <=> 3',5'-Cyclic GMP + Diphosphate (R00434, EC 4.6.1.1). Catalysed by adenylate cyclase: K3557_01500, K3557_01705, K3557_01835, K3557_04205, K3557_05880, K3557_09250, K3557_17340, K3557_17765, K3557_19500, K3557_19530.
- IDP <=> ITP. ATP + IDP <=> ADP + ITP (R00722, EC 2.7.4.6). Catalysed by nucleoside-diphosphate kinase: ndk.
- ITP => IMP. ITP + H2O <=> IMP + Diphosphate (R00720, EC 3.6.1.66). Catalysed by XTP/dITP diphosphohydrolase: rdgB; nucleoside triphosphate diphosphatase: mazG.
- ADP-ribose => D-Ribose 5-phosphate. ADP-ribose + H2O <=> AMP + D-Ribose 5-phosphate (R01054, EC 3.6.1.13, 3.6.1.-). Catalysed by ADP-ribose diphosphatase: K3557_07200.
- alpha-D-Ribose 1-phosphate <=> D-Ribose 5-phosphate (R01057, EC 5.4.2.2, 5.4.2.7). Catalysed by phosphopentomutase: K3557_10055; phosphomannomutase / phosphoglucomutase: K3557_04440.
- XTP => Xanthosine 5'-phosphate. XTP + H2O <=> Xanthosine 5'-phosphate + Diphosphate (R02720, EC 3.6.1.66). Catalysed by XTP/dITP diphosphohydrolase: rdgB.
- dIDP <=> dITP. ATP + dIDP <=> ADP + dITP (R03530, EC 2.7.4.6). Catalysed by nucleoside-diphosphate kinase: ndk.
- dITP => 2'-Deoxyinosine 5'-phosphate. dITP + H2O <=> 2'-Deoxyinosine 5'-phosphate + Diphosphate (R03531, EC 3.6.1.66). Catalysed by XTP/dITP diphosphohydrolase: rdgB.
- 2',3'-Cyclic AMP => 3'-AMP. 2',3'-Cyclic AMP + H2O <=> 3'-AMP (R03537, EC 3.1.4.16). Catalysed by 2',3'-cyclic-nucleotide 2'-phosphodiesterase / 3'-nucleotidase: K3557_15085; 2',3'-cyclic-nucleotide 2'-phosphodiesterase: K3557_05325.
- 3'-AMP => Adenosine. 3'-AMP + H2O <=> Adenosine + Orthophosphate (R01562, EC 3.1.3.6). Catalysed by 2',3'-cyclic-nucleotide 2'-phosphodiesterase / 3'-nucleotidase: K3557_15085; 5'/3'-nucleotidase: surE.
- 2',3'-Cyclic GMP => Guanosine 3'-phosphate. 2',3'-Cyclic GMP + H2O <=> Guanosine 3'-phosphate (R05135, EC 3.1.4.16). Catalysed by 2',3'-cyclic-nucleotide 2'-phosphodiesterase / 3'-nucleotidase: K3557_15085; 2',3'-cyclic-nucleotide 2'-phosphodiesterase: K3557_05325.
- Guanosine 3'-phosphate => Guanosine. Guanosine 3'-phosphate + H2O <=> Guanosine + Orthophosphate (R02148, EC 3.1.3.6). Catalysed by 2',3'-cyclic-nucleotide 2'-phosphodiesterase / 3'-nucleotidase: K3557_15085; 5'/3'-nucleotidase: surE.
- Sulfate => Adenylyl sulfate. ATP + Sulfate <=> Diphosphate + Adenylyl sulfate (R00529, EC 2.7.7.4). Catalysed by sulfate adenylyltransferase: K3557_04200.

The pathway described above: Purine metabolism - Leisingera sp. M523
KEGG pathway leim00230
Class: Metabolism > Nucleotide metabolism

Modules complete in this genome:
- De novo purine biosynthesis, PRPP + glutamine => IMP (M00048)
- Adenine ribonucleotide biosynthesis, IMP => ADP,ATP (M00049)
- Guanine ribonucleotide biosynthesis, IMP => GDP,GTP (M00050)
- PRPP biosynthesis, ribose-5P => PRPP (M00005)
- Guanine ribonucleotide degradation, GMP => Urate (M00959)
- Adenine ribonucleotide degradation, AMP => Urate (M00958)
